docosahexaenoate metabolites biosynthesis in an organism or community that the file does not name
Subsystem of C_beijerinckii_13821 (DriesClose/Validation-PaRMMoSaHN), a genome-scale metabolic model of an organism or community that the file does not name. It holds 5 reactions and 1 gene.

- H2O + Ethylene oxide → 1,2-Ethanediol in the cytosol. ethylene oxide hydrolase (EC 3.3.2.10), encoded by EGBHEG_12575. KEGG R05842; MetaNetX MNXR109878.
- H2O + 14,15-EET ⇌ 14,15-DHET in the cytosol. 14,15-EET hydrolase (EC 3.3.2.10), encoded by EGBHEG_12575. KEGG R07108; MetaNetX MNXR110816.
- H2O + 11,12-EET ⇌ 11,12-DHET in the cytosol. 11,12-EET hydrolase (EC 3.3.2.10), encoded by EGBHEG_12575. KEGG R07109; MetaNetX MNXR110817.
- H2O + 8,9-EET ⇌ 8,9-DHET in the cytosol. 8,9-EET hydrolase (EC 3.3.2.10), encoded by EGBHEG_12575. KEGG R07110; MetaNetX MNXR110818.
- H2O + 5,6-EET ⇌ 5,6-DHET in the cytosol. 5,6-EET hydrolase (EC 3.3.2.10), encoded by EGBHEG_12575. KEGG R07111; MetaNetX MNXR110819.